Exchange and demand reactions in an organism or community that the file does not name
Subsystem of ST32111_grampos_2022gapclosed (jeremymchacon/comets_protocols), a genome-scale metabolic model of an organism or community that the file does not name. It holds 248 reactions.

Boundary reactions, extracellular space, leaves the system: (S)-Propane-1,2-diol; D-Glucose; 2',3'-Cyclic AMP; 2',3'-Cyclic CMP; 2',3'-Cyclic GMP; 2',3'-Cyclic UMP; Bicarbonate; 2 Hydroxymethyl phenol; 2-Phosphoglycolate; 3,4-Dihydroxybenzoate; L-Leucine; 3'-AMP; 3'-cmp; 3'-GMP; 3 Hydroxyphenylacetic acid; 3-Methylbutanoic acid; 3'-UMP; 4-Hydroxybenzaldehyde; 4-Hydroxy-benzyl alcohol; 4-Hydroxybenzoate; L-Alanine; L-alanine-D-glutamate-meso-2,6-diaminoheptanedioate-D-alanine; Dextrin; Starch; L-Arabinose; 4-Aminobutanoate; Acetaldehyde; N-Acetyl-D-glucosamine; Acetate; Choline; N-Acetylneuraminate; O-Acetyl-L-serine; R Acetoin; Acetyl-cystine-bimane; Adenosine; Inosine; Acetamide; 2-Oxoglutarate; L-Malate; D-Alanyl-D-alanine; L-Asparagine; D-Alanine; L-Glutamine; Glycine; L-Threonine; L-Arginine; Allantoin; AMP; Cys-Gly; Maltose; Maltotriose; N-Acetyl-D-glucosamine(anhydrous)N-Acetylmuramic acid; D Arabinose; Arbutin; L-Lysine; Ornithine; L-Aspartate; Arsenite; Arsenate; L-Proline; Beta-Alanine; Cellobiose; Methanol; Bimane; Butanol; Butanesulfonate; Butanesulfonate; Butyrate (n-C4:0); Benzoate; 1,5-Diaminopentane; Cellulose (n=4 repeating units); Choline sulfate; Citrate; Succinate; Formate; Oxalate; CMP; Carbon monoxide; L-Carnitine; Cytosine; Crotonobetaine; Cu+; Cyanate; L-Glutamate; Diacetyl; Deoxyadenosine; DAMP; Decanoate (n-C10:0); DCMP; 2-Dehydro-3-deoxy-D-gluconate; DGMP; Deoxyguanosine; Dihydroxyacetone; Deoxyribose; DTMP; Celluose (n=500 repeating units, beta-1,4 glc); D-Galacturonate; Ethanolamine; Ethanesulfonate; Ethanesulfonate; Ethanol; H2; Enterochelin; Fe-enterobactin; D-Fructose; Fumarate; Sn-Glycero-3-phosphocholine; Sn-Glycero-3-phosphoethanolamine; D-Galactose; Beta D-Galactose; D-Galactonate; Galactitol; D-Glucosamine; Reduced glutathione; Glucomannan (n=4 repeat units, glc beta-1,4 man); Glucomannan (n=600 repeat units, glc beta-1,4 man); Glucomannan (n=6 repeat units, glc beta-1,4 man); D-Glucuronate; Beta-1,3/1,4-glucan (Barley, n=1500, Glc beta1->3,4 Glc); Beta-1,3/1,4-glucan (Barley, n=6, Glc beta1->3,4 Glc); Beta-1,3/1,4-glucan (Barley, n=4, Glc beta1->3,4 Glc); D-Glutamate; Glycerol 3-phosphate; D-Glyceraldehyde; Glycine betaine; Glycerol 2-phosphate; Glycerol; 4-Amino-4-deoxy-L-arabinose modified core oligosaccharide lipid A (G. metallireducens, variant 2); GMP; Guanosine; Guanine; Hydrogen sulfide; 3-hydroxycinnamic acid; Protoheme; Hexanesulfonate; L-Histidine; 4-Hydroxyphenylacetate; 3-(3-hydroxy-phenyl)propionate; Hydroquinone; Hypoxanthine; Taurine; Isobutyrate; L-Isoleucine; IMP; Myo-Inositol; Isethionic acid; Isethionate; Lactose; L-alanine-D-glutamate; L-alanine-L-glutamate.

Boundary reactions, extracellular space, leaves the system: L-Cysteate; L-Lactate; Laminaribiose; Laminarin (n=30 repeat units, beta -1,3 glc); D-Malate; Maltoheptaose; Maltohexaose; Maltopentaose; Maltotetraose; D-Mannose; Melibiose; L-Methionine; L Methionine S oxide; L methionine R oxide; D-Mannitol; Undecaprenyl-diphospho-N-acetylmuramoyl-(N-acetylglucosamine)-L-ala-D-glu-meso-2,6-diaminopimeloyl-D-ala-D-ala; Methanesulfonate; Nitrogen; NMN; Nitrite; UMP; N Ribosylnicotinamide C11H15N2O5; Nitrate; Nitric oxide; Undecaprenyl diphosphate galactose-rhamnose-mannose-abequose-acetyl; Octanoate (n-C8:0); Phenylacetic acid; Phthiocerol dimycocerosate A (Mtb); Phenol palmitic acid; (R)-Pantothenate; Propionate (n-C3:0); Phenol phthiocerol dimycocerosate (Mtb); L-Prolinylglycine; Putrescine; P-methyltoluene; Pyridoxine; Pyruvate; Urate; L-Valine; Raffinose; Spermidine; Urea; D-Ribose; L-Rhamnose; Salmochelin-S4-Fe-III; Salmochelin-S4; Salicin; D-Sorbitol; Shikimate; Sulfite; Sulfur; Sucrose; Sulfoacetate; Sulfoacetate; D-tartrate; L-tartrate; Thiamin; Thymidine; Toluene; Trehalose; Thiosulfate; Uracil; Vanillate; Xanthine; Xanthosine 5'-phosphate; Xanthosine; Xylan (12 backbone units, 3 glcur side chain); Xylan (4 backbone units, 1 glcur side chain); Xylan (8 backbone units, 2 glcur side chain); Xylotriose; D-Xylose; Xylobiose; Glycogen.

Boundary reactions, extracellular space, both ways: H2O; H+; Chloride; Phosphate; Ammonium; Fe3+; Potassium; Calcium; Magnesium; Mn2+; Co2+; Zinc; CO2; Cu2+; O2; Fe2+; Molybdate; Sulfate.

Boundary reactions, cytosol, leaves the system: 2-Octaprenyl-6-hydroxyphenol; 4-Hydroxy-benzyl alcohol; 5'-deoxyribose; Bis-molybdopterin guanine dinucleotide; Lipoate (protein bound); Molybdate; Siroheme.